Inositol phosphate metabolism - Xanthomonas oryzae pv. oryzae PXO86
KEGG pathway xoy00562
Organism: Xanthomonas oryzae pv. oryzae PXO86 (Prokaryotes > Bacteria > other Gammaproteobacteria > Xanthomonas)
The steps and any description are KEGG's general ones. This genome's genes are matched to them by orthology.
Class: Metabolism > Carbohydrate metabolism

## Reactions
* 1D-myo-Inositol 3-phosphate => myo-Inositol. 1D-myo-Inositol 3-phosphate + H2O <=> myo-Inositol + Orthophosphate (R01187, EC 3.1.3.25). Catalysed by myo-inositol-1(or 4)-monophosphatase: AZ54_10595.
* Inositol 1-phosphate => myo-Inositol. Inositol 1-phosphate + H2O <=> myo-Inositol + Orthophosphate (R01185, EC 3.1.3.25). Catalysed by myo-inositol-1(or 4)-monophosphatase: AZ54_10595.
* 3-Oxopropanoate => Acetyl-CoA. 3-Oxopropanoate + CoA + NAD+ <=> Acetyl-CoA + CO2 + NADH + H+ (R00705, EC 1.2.1.18, 1.2.1.27). Catalysed by malonate-semialdehyde dehydrogenase (acetylating) / methylmalonate-semialdehyde dehydrogenase: AZ54_15310.
* 3-Oxopropanoate => Acetyl-CoA. 3-Oxopropanoate + CoA + NADP+ <=> Acetyl-CoA + CO2 + NADPH + H+ (R00706, EC 1.2.1.18). Catalysed by malonate-semialdehyde dehydrogenase (acetylating) / methylmalonate-semialdehyde dehydrogenase: AZ54_15310.
* Glycerone phosphate => D-Glyceraldehyde 3-phosphate. D-Glyceraldehyde 3-phosphate <=> Glycerone phosphate (R01015, EC 5.3.1.1). Catalysed by triosephosphate isomerase (TIM): AZ54_07645.
* myo-Inositol 4-phosphate => myo-Inositol. myo-Inositol 4-phosphate + H2O <=> myo-Inositol + Orthophosphate (R01186, EC 3.1.3.25). Catalysed by myo-inositol-1(or 4)-monophosphatase: AZ54_10595.
* Phytic acid => D-myo-Inositol 1,2,4,5,6-pentakisphosphate. Phytic acid + H2O <=> D-myo-Inositol 1,2,4,5,6-pentakisphosphate + Orthophosphate (R03371, EC 3.1.3.8). Catalysed by 3-phytase: AZ54_13745.
* Phytic acid => Inositol 1,2,3,5,6-pentakisphosphate. Phytic acid + H2O <=> Inositol 1,2,3,5,6-pentakisphosphate + Orthophosphate (R03372, EC 3.1.3.26). Catalysed by 4-phytase / acid phosphatase: AZ54_04960.
